Styrene degradation - Riemerella anatipestifer RA-GD
KEGG pathway rar00643
Organism: Riemerella anatipestifer RA-GD (Prokaryotes > Bacteria > Bacteroidota > Riemerella)
Projected from a reference pathway through KEGG orthologs, so not all of it need apply to this organism.
Class: Metabolism > Xenobiotics biodegradation and metabolism

## Reactions
- Homogentisate => 4-Maleylacetoacetate. Homogentisate + Oxygen <=> 4-Maleylacetoacetate (R02519, EC 1.13.11.5). Catalysed by homogentisate 1,2-dioxygenase: RIA_0644.
- 4-Fumarylacetoacetate => Fumarate + Acetoacetate. Acetoacetate + Fumarate <=> 4-Fumarylacetoacetate + H2O (R01364, EC 3.7.1.2). Catalysed by fumarylacetoacetase: RIA_1586.
